# Cardiolipin Biosynthesis CL(13:0/25:0/25:0/25:0) (SMP0196005)

Organism: Homo sapiens
Category: Metabolite Pathway / Metabolic

## Description
Cardiolipin (CL) is an important component of the inner mitochondrial membrane where it constitutes about 20% of the total lipid composition. It is essential for the optimal function of numerous enzymes that are involved in mitochondrial energy metabolism (Wikipedia). Cardiolipin biosynthesis occurs mainly in the mitochondria, but there also exists an alternative synthesis route for CDP-diacylglycerol that takes place in the endoplasmic reticulum. This second route may supplement this pathway. All membrane-localized enzymes are coloured dark green in the image. First, dihydroxyacetone phosphate (or glycerone phosphate) from glycolysis is used by the cytosolic enzyme glycerol-3-phosphate dehydrogenase [NAD(+)] to synthesize sn-glycerol 3-phosphate. Second, the mitochondrial outer membrane enzyme glycerol-3-phosphate acyltransferase esterifies an acyl-group to the sn-1 position of sn-glycerol 3-phosphate to form 1-acyl-sn-glycerol 3-phosphate (lysophosphatidic acid or LPA). Third, the enzyme 1-acyl-sn-glycerol-3-phosphate acyltransferase converts LPA into phosphatidic acid (PA or 1,2-diacyl-sn-glycerol 3-phosphate) by esterifying an acyl-group to the sn-2 position of the glycerol backbone. PA is then transferred to the inner mitochondrial membrane to continue cardiolipin synthesis. Fourth, magnesium-dependent phosphatidate cytidylyltransferase catalyzes the conversion of PA into CDP-diacylglycerol. Fifth, CDP-diacylglycerol--glycerol-3-phosphate 3-phosphatidyltransferase synthesizes phosphatidylglycerophosphate (PGP). Sixth, phosphatidylglycerophosphatase and protein-tyrosine phosphatase dephosphorylates PGP to form phosphatidylglycerol (PG). Last, cardiolipin synthase catalyzes the synthesis of cardiolipin by transferring a phosphatidyl group from a second CDP-diacylglycerol to PG. It requires a divalent metal cation cofactor.

## Reactions among these elements
1. Dihydroxyacetone phosphate + NADH => Glycerol 3-phosphate + NAD; enzyme: Glycerol-3-phosphate dehydrogenase [NAD(+)], cytoplasmic (GPD1)

## Proteins
Glycerol-3-phosphate dehydrogenase [NAD(+)], cytoplasmic (GPD1, P21695); 1-Acyl-sn-glycerol-3-phosphate acyltransferase epsilon (AGPAT5, Q9NUQ2); Phosphatidate cytidylyltransferase 2 (CDS2, O95674); CDP-diacylglycerol--glycerol-3-phosphate 3-phosphatidyltransferase, mitochondrial (PGS1, Q32NB8); Phosphatidylglycerophosphatase and protein-tyrosine phosphatase 1 (PTPMT1, Q8WUK0); Cardiolipin synthase (CRLS1, Q9UJA2); Glycerol-3-phosphate acyltransferase

## Genes in the diagram
GPAM

## Metabolites
CDP-DG(25:0/25:0); Coenzyme A; Cytidine monophosphate; Cytidine triphosphate; Dihydroxyacetone phosphate; Glycerol 3-phosphate; Hydrogen Ion; NAD; NADH; Pentacosanoyl-CoA; PG(16:0/16:0); Phosphate; Pyrophosphate; Tridecanoyl-CoA; Water

## References
PMID 16678169, PMID 21173190, PMID 22409430, PMID 16460752, PMID 24549054, PMID 7772607, PMID 14702039, PMID 17974005